Vitamin B12 and protoheme metabolism in an organism or community that the file does not name
Subsystem of universe_bacteria (cdanielmachado/carveme), a genome-scale metabolic model of an organism or community that the file does not name. It holds 4 reactions.
The model file names no subsystems; reactions are grouped by the subsystem or pathway that their identifiers have in BiGG, VMH, KEGG or MetaCyc, so a group may be only a fragment of its pathway.

1. GDOCBIK
   Adenosyl cobinamide + GTP <-> Adenosyl cobinamide phosphate + GDP + H+  (cytosol)

2. P9DH
   Menaquinone 8 + Protoporphyrinogen IX -> 4 H+ + Menaquinol 8 + Protoporphyrin  (cytosol)

3. SAMU3
   S-Adenosyl-L-methionine + 7 H+ + Uroporphyrinogen III -> S-Adenosyl-L-homocysteine + Precorrin-1  (cytosol)

4. ALMPC
   S-Adenosyl-L-methionine + Precorrin-1 -> S-Adenosyl-L-homocysteine + Dihydrosirohydrochlorin + 8 H+  (cytosol)